One subsystem of 2702.434 (emmamglass/bacterialvaginosis_interactions), a genome-scale metabolic model of Gardnerella vaginalis: 3 reactions and 3 genes.
The model file names no subsystems; reactions are grouped by the subsystem or pathway that their identifiers have in BiGG, VMH, KEGG or MetaCyc, so a group may be only a fragment of its pathway.
Gene identifiers with a prefix, such as gvg:HMPREF0421_20798, appear to be sequence matches in KEGG and can belong to other species.

1. Valine--Pyruvate Aminotransferase, EC 2.6.1.66
   L-Valine + Pyruvate ⇌ 3-Methyl-2-oxobutanoate + L-Alanine  (cytosol)
   Genes: gvg:HMPREF0421_20798 or gvh:HMPREF9231_0108

2. Acetolactate Synthase, EC 2.2.1.6
   Pyruvate + H+ + 2-Oxobutyrate ⇌ CO2 + 2-Aceto-2-hydroxybutanoate  (cytosol)
   Genes: gvh:HMPREF9231_0674

3. (S)-2-acetolactate pyruvate-lyase (carboxylating), EC 2.2.1.6, 4.1.3.18
   2 Pyruvate + H+ → CO2 + (2S)-2-hydroxy-2-methyl-3-oxobutanoate  (cytosol)
   Genes: gvh:HMPREF9231_0674

Genes: gvg:HMPREF0421_20798, gvh:HMPREF9231_0108, gvh:HMPREF9231_0674

Subsystem: Valine, leucine and isoleucine biosynthesis